Path2Models BMID000000141448: Fructose and mannose metabolism
Organism: Staphylococcus aureus subsp. aureus MSHR1132
13 reactions and 14 genes.
The model assigns no subsystems; reactions are grouped by the KEGG pathway of their KEGG reaction, so a group may be only a fragment of its pathway. Arrows are two-way because the pipeline did not curate directions.

reaction | equation | compartment | EC | gene rule | PMID
D-fructose-1,6-bisphosphate D-glyceraldehyde-3-phosphate-lyase (glycerone-phosphate-forming) | D-fructofuranose 1,6-bisphosphate(4-) ⇌ D-glyceraldehyde 3-phosphate + glycerone phosphate | intracellular | 4.1.2.13 | fdaB [SAMSHR1132_19480] or SAMSHR1132_RS12835 [SAMSHR1132_24210] | -
D-glyceraldehyde-3-phosphate aldose-ketose-isomerase | glycerone phosphate ⇌ D-glyceraldehyde 3-phosphate | intracellular | 5.3.1.1 | tpiA [SAMSHR1132_07200] | -
D-Fructose 1-phosphate D-glyceraldehyde-3-phosphate-lyase | D-glyceraldehyde + glycerone phosphate ⇌ D-fructofuranose 1-phosphate(2-) | intracellular | 4.1.2.13 | fdaB [SAMSHR1132_19480] or SAMSHR1132_RS12835 [SAMSHR1132_24210] | -
Protein-N(pai)-phosphohistidine:sugar N(pai)-phosphotransferase | 2 H(+) + Protein histidine + D-fructofuranose 1-phosphate(2-) ⇌ beta-D-fructofuranose + Protein N(pi)-phospho-L-histidine | intracellular | 2.7.1.69 | SAMSHR1132_RS03400 [SAMSHR1132_06450] or SAMSHR1132_RS13070 [SAMSHR1132_24650] | -
Protein-N(pai)-phosphohistidine:sugar N(pai)-phosphotransferase | 2 H(+) + Protein histidine + D-sorbitol-6-phosphate ⇌ D-mannitol + Protein N(pi)-phospho-L-histidine | intracellular | 2.7.1.69 | SAMSHR1132_RS10565 [SAMSHR1132_19880] or SAMSHR1132_RS10575 [SAMSHR1132_19900] | -
ATP:D-fructose 6-phosphotransferase | H(+) + ADP + beta-D-fructofuranose 6-phosphate(2-) ⇌ beta-D-fructofuranose + ATP | intracellular | 2.7.1.1, 2.7.1.4 | SAMSHR1132_RS09895 [SAMSHR1132_18620] | -
ATP:D-fructose 1-phosphotransferase | H(+) + ADP + D-fructofuranose 1-phosphate(2-) ⇌ beta-D-fructofuranose + ATP | intracellular | 2.7.1.3 | SAMSHR1132_RS03400 [SAMSHR1132_06450] or SAMSHR1132_RS13070 [SAMSHR1132_24650] | -
ATP:D-fructose-1-phosphate 6-phosphotransferase | H(+) + D-fructofuranose 1,6-bisphosphate(4-) + ADP ⇌ ATP + D-fructofuranose 1-phosphate(2-) | intracellular | 2.7.1.56 | pfkB [SAMSHR1132_06440] | -
ATP:D-fructose-6-phosphate 1-phosphotransferase | H(+) + D-fructofuranose 1,6-bisphosphate(4-) + ADP ⇌ ATP + beta-D-fructofuranose 6-phosphate(2-) | intracellular | 2.7.1.11 | pfkA [SAMSHR1132_15490] or SAMSHR1132_RS12405 [SAMSHR1132_23370] | -
D-Fructose-1,6-bisphosphate 1-phosphohydrolase | H2O + D-fructofuranose 1,6-bisphosphate(4-) ⇌ beta-D-fructofuranose 6-phosphate(2-) + phosphate | intracellular | 3.1.3.11 | SAMSHR1132_RS12405 [SAMSHR1132_23370] or pfkA [SAMSHR1132_15490] | -
D-Mannitol-1-phosphate:NAD+ 5-oxidoreductase | H(+) + NADH(2-) + beta-D-fructofuranose 6-phosphate(2-) ⇌ NAD(+) + D-sorbitol-6-phosphate | intracellular | 1.1.1.140, 1.1.1.17 | SAMSHR1132_RS10580 [SAMSHR1132_19910] | -
D-mannose-6-phosphate aldose-ketose-isomerase | beta-D-fructofuranose 6-phosphate(2-) ⇌ D-mannopyranose 6-phosphate(2-) | intracellular | 5.3.1.8 | SAMSHR1132_RS10455 [SAMSHR1132_19660] or manA [SAMSHR1132_24660] | -
diphosphate:D-fructose-6-phosphate 1-phosphotransferase | H(+) + D-fructofuranose 1,6-bisphosphate(4-) + phosphate ⇌ diphosphate(3-) + beta-D-fructofuranose 6-phosphate(2-) | intracellular | 2.7.1.90 | pfkA [SAMSHR1132_15490] or SAMSHR1132_RS12405 [SAMSHR1132_23370] | -

Genes: fdaB, SAMSHR1132_RS12835, tpiA, pfkA, SAMSHR1132_RS12405, SAMSHR1132_RS03400, SAMSHR1132_RS13070, SAMSHR1132_RS10565, SAMSHR1132_RS10575, SAMSHR1132_RS09895, SAMSHR1132_RS10580, SAMSHR1132_RS10455, manA, pfkB